Lysine biosynthesis - Campylobacter coli CVM N29710
KEGG pathway ccc00300
Organism: Campylobacter coli CVM N29710 (Prokaryotes > Bacteria > Campylobacterota > Campylobacter)
The steps and any description are KEGG's general ones. This genome's genes are matched to them by orthology.
Class: Metabolism > Amino acid metabolism

Lysine biosynthesis, succinyl-DAP pathway, aspartate => lysine (module M00016, complete in this genome):
1. L-Aspartate => 4-Phospho-L-aspartate. ATP + L-Aspartate <=> ADP + 4-Phospho-L-aspartate (R00480, EC 2.7.2.4). Catalysed by aspartate kinase: G157_02460.
2. 4-Phospho-L-aspartate => L-Aspartate 4-semialdehyde. L-Aspartate 4-semialdehyde + Orthophosphate + NADP+ <=> 4-Phospho-L-aspartate + NADPH + H+ (R02291, EC 1.2.1.11). Catalysed by aspartate-semialdehyde dehydrogenase: G157_03860.
3. L-Aspartate 4-semialdehyde => (2S,4S)-4-Hydroxy-2,3,4,5-tetrahydrodipicolinate. L-Aspartate 4-semialdehyde + Pyruvate <=> (2S,4S)-4-Hydroxy-2,3,4,5-tetrahydrodipicolinate + H2O (R10147, EC 4.3.3.7). Catalysed by 4-hydroxy-tetrahydrodipicolinate synthase: G157_04870.
4. (2S,4S)-4-Hydroxy-2,3,4,5-tetrahydrodipicolinate => 2,3,4,5-Tetrahydrodipicolinate. 2,3,4,5-Tetrahydrodipicolinate + NAD+ + H2O <=> (2S,4S)-4-Hydroxy-2,3,4,5-tetrahydrodipicolinate + NADH + H+ (R04198, EC 1.17.1.8). Catalysed by 4-hydroxy-tetrahydrodipicolinate reductase: G157_07650. Alternatively: 2,3,4,5-Tetrahydrodipicolinate + NADP+ + H2O <=> (2S,4S)-4-Hydroxy-2,3,4,5-tetrahydrodipicolinate + NADPH + H+ (R04199, EC 1.17.1.8). Catalysed by 4-hydroxy-tetrahydrodipicolinate reductase: G157_07650.
5. 2,3,4,5-Tetrahydrodipicolinate => N-Succinyl-2-L-amino-6-oxoheptanedioate. Succinyl-CoA + 2,3,4,5-Tetrahydrodipicolinate + H2O <=> CoA + N-Succinyl-2-L-amino-6-oxoheptanedioate (R04365, EC 2.3.1.117). Catalysed by 2,3,4,5-tetrahydropyridine-2,6-dicarboxylate N-succinyltransferase: G157_00805.
6. N-Succinyl-2-L-amino-6-oxoheptanedioate <=> N-Succinyl-LL-2,6-diaminoheptanedioate. N-Succinyl-LL-2,6-diaminoheptanedioate + 2-Oxoglutarate <=> N-Succinyl-2-L-amino-6-oxoheptanedioate + L-Glutamate (R04475, EC 2.6.1.17). Catalysed by acetylornithine/N-succinyldiaminopimelate aminotransferase: G157_07570.
7. N-Succinyl-LL-2,6-diaminoheptanedioate => LL-2,6-Diaminoheptanedioate. N-Succinyl-LL-2,6-diaminoheptanedioate + H2O <=> Succinate + LL-2,6-Diaminoheptanedioate (R02734, EC 3.5.1.18). Catalysed by succinyl-diaminopimelate desuccinylase: G157_03730.
8. LL-2,6-Diaminoheptanedioate <=> meso-2,6-Diaminoheptanedioate (R02735, EC 5.1.1.7). Catalysed by diaminopimelate epimerase: dapF (G157_01245).
9. meso-2,6-Diaminoheptanedioate => L-Lysine. meso-2,6-Diaminoheptanedioate <=> L-Lysine + CO2 (R00451, EC 4.1.1.20). Catalysed by diaminopimelate decarboxylase: G157_07080.

Further reactions:
meso-2,6-Diaminoheptanedioate => UDP-N-acetylmuramoyl-L-alanyl-gamma-D-glutamyl-meso-2,6-diaminopimelate. ATP + UDP-N-acetylmuramoyl-L-alanyl-D-glutamate + meso-2,6-Diaminoheptanedioate <=> ADP + Orthophosphate + UDP-N-acetylmuramoyl-L-alanyl-gamma-D-glutamyl-meso-2,6-diaminopimelate (R02788, EC 6.3.2.13). Catalysed by UDP-N-acetylmuramoyl-L-alanyl-D-glutamate--2,6-diaminopimelate ligase: murE (G157_00570).
UDP-N-acetylmuramoyl-L-alanyl-gamma-D-glutamyl-meso-2,6-diaminopimelate => UDP-N-acetylmuramoyl-L-alanyl-D-glutamyl-6-carboxy-L-lysyl-D-alanyl-D-alanine. ATP + UDP-N-acetylmuramoyl-L-alanyl-gamma-D-glutamyl-meso-2,6-diaminopimelate + D-Alanyl-D-alanine <=> ADP + Orthophosphate + UDP-N-acetylmuramoyl-L-alanyl-D-glutamyl-6-carboxy-L-lysyl-D-alanyl-D-alanine (R04617, EC 6.3.2.10). Catalysed by UDP-N-acetylmuramoyl-tripeptide--D-alanyl-D-alanine ligase: G157_04930.
L-Homoserine <=> L-Aspartate 4-semialdehyde. L-Homoserine + NAD+ <=> L-Aspartate 4-semialdehyde + NADH + H+ (R01773, EC 1.1.1.3). Catalysed by homoserine dehydrogenase: G157_07710.
L-Homoserine <=> L-Aspartate 4-semialdehyde. L-Homoserine + NADP+ <=> L-Aspartate 4-semialdehyde + NADPH + H+ (R01775, EC 1.1.1.3). Catalysed by homoserine dehydrogenase: G157_07710.

Modules complete in this genome:
Lysine biosynthesis, succinyl-DAP pathway, aspartate => lysine (M00016)
